One subsystem of newOryzae (nachonase/corOryzae), a genome-scale metabolic model of an organism or community that the file does not name: 4 reactions and 5 genes.

reaction | equation | compartment | EC | gene rule | PMID
phenol,NADPH:oxogen oxidoreductase (2-hydroxylating) | nadph + phenol => h2o + nadp(+) + catechol | cytosol | 1.14.13.7 | OAory_01031810 or OAory_01040720 | -
2,3-dihydroxybenzoate carboxy-lyase | 2,3-dihydroxybenzoate => co2 + catechol | cytosol | 4.1.1.46 | OAory_01010140 | -
benzoate,[reduced NADPH---hemoprotein reductase]:oxygen oxidoreductase (4-hydroxylating) | benzoate + [reduced nadph---hemoprotein reductase] => 4-hydroxybenzoate + h2o + [oxidized nadph---hemoprotein reductase] | cytosol | 1.14.14.92 | OAory_01075500 | -
(S)-3-hydroxybutanoyl-CoA hydro-lyase | (s)-3-hydroxybutanoyl-coa => h2o + crotonoyl-coa | cytosol | 4.2.1.17 | OAory_01091820 | -

Genes: OAory_01031810, OAory_01040720, OAory_01010140, OAory_01075500, OAory_01091820

Subsystem: Aminobenzoate degradation